# Exopolysaccharide biosynthesis - Rhizobium sp. 32-5/1
KEGG pathway rhio00543
Organism: Rhizobium sp. 32-5/1 (Prokaryotes > Bacteria > Alphaproteobacteria > Rhizobium)
The steps and any description are KEGG's general ones. This genome's genes are matched to them by orthology.
Only part of this genome's gene assignments is listed here.
Class: Metabolism > Glycan biosynthesis and metabolism

## Genes
cysE (P6U16_01830): serine O-acetyltransferase [K00640; EC 2.3.1.30]
